# Tyrosine metabolism - Methanosarcina barkeri 3
KEGG pathway mbak00350
Organism: Methanosarcina barkeri 3 (Prokaryotes > Archaea > Methanobacteriota > Methanosarcina)
The steps and any description are KEGG's general ones. This genome's genes are matched to them by orthology.
Class: Metabolism > Amino acid metabolism

[Reactions]
* L-Tyrosine <=> 3-(4-Hydroxyphenyl)pyruvate. L-Tyrosine + 2-Oxoglutarate <=> 3-(4-Hydroxyphenyl)pyruvate + L-Glutamate (R00734, EC 2.6.1.1, 2.6.1.9). Catalysed by aspartate aminotransferase: MSBR3_2447, MSBR3_0601; histidinol-phosphate aminotransferase: MSBR3_2308.
* L-Tyrosine => Tyramine. L-Tyrosine <=> Tyramine + CO2 (R00736, EC 4.1.1.25). Catalysed by tyrosine decarboxylase / aspartate 1-decarboxylase: MSBR3_3475.
* Succinate semialdehyde => Succinate. Succinate semialdehyde + NAD+ + H2O <=> Succinate + NADH + H+ (R00713, EC 1.2.1.16). Catalysed by succinate-semialdehyde dehydrogenase / glutarate-semialdehyde dehydrogenase: MSBR3_0284.
* Succinate semialdehyde => Succinate. Succinate semialdehyde + NADP+ + H2O <=> Succinate + NADPH + H+ (R00714, EC 1.2.1.16, 1.2.1.79). Catalysed by succinate-semialdehyde dehydrogenase / glutarate-semialdehyde dehydrogenase: MSBR3_0284.
* 3,4-Dihydroxyphenylethyleneglycol <=> 3,4-Dihydroxymandelaldehyde. 3,4-Dihydroxyphenylethyleneglycol + NAD+ <=> 3,4-Dihydroxymandelaldehyde + NADH + H+ (R04880, EC 1.1.1.1). Catalysed by alcohol dehydrogenase: MSBR3_0624.
